AGORA2 Escherichia coli O55 H7 str 3256 97: Tyrosine metabolism
Organism: Escherichia coli O55 H7 str 3256 97
5 reactions and 7 genes.

1. Arogenate dehydrogenase (NAD+), EC 1.3.1.43
   L-Arogenate + NAD+ <=> CO2 + NADH + L-tyrosine  (cytosol)
   Genes: 926029.3.1211_10_23.peg

2. 2-iminoacetate synthase
   S-Adenosyl-L-methionine + NADPH + L-tyrosine <=> 5-Deoxyadenosine + H+ + Iminoglycine + L-methionine + NADP+ + p-Cresol  (cytosol)
   Genes: 926029.3.3035.peg

3. Tyrosine Transaminase, EC 2.6.1.1, 2.6.1.5, 2.6.1.57, 2.6.1.9
   2-Oxoglutarate + L-tyrosine <=> 3-(4-hydroxyphenyl)pyruvate + L-glutamate  (cytosol)
   Genes: 926029.3.3109_16.peg or 926029.3.3383_21.peg or 926029.3.4053_16_21.peg or 926029.3.4053_16_21.peg or 926029.3.628_20.peg

4. prephenate dehydrogenase, EC 1.3.1.12
   NAD+ + Prephenate => 3-(4-hydroxyphenyl)pyruvate + CO2 + NADH  (cytosol)
   Genes: 926029.3.1211_10_23.peg

5. PrephenateNADP+ oxidoreductase(decarboxylating), EC 1.3.1.13
   NADP+ + Prephenate => 3-(4-hydroxyphenyl)pyruvate + CO2 + NADPH  (cytosol)
   Genes: ECO7815_RS18045

Genes: 926029.3.3035.peg, 926029.3.1211_10_23.peg, ECO7815_RS18045, 926029.3.3109_16.peg, 926029.3.3383_21.peg, 926029.3.4053_16_21.peg, 926029.3.628_20.peg